One subsystem of Path2Models BMID000000141505, a genome-scale metabolic model of Citrobacter koseri (strain ATCC BAA-895 / CDC 4225-83 / SGSC4696): 11 reactions and 23 genes.
The model assigns no subsystems; reactions are grouped by the KEGG pathway of their KEGG reaction, so a group may be only a fragment of its pathway. Arrows are two-way because the pipeline did not curate directions.

- H(+) + 3-phospho-D-glycerate + ADP ⇌ D-glycerate + ATP in the intracellular. ATP:(R)-glycerate 3-phosphotransferase (EC 2.7.1.31), encoded by CKO_RS17725 [CKO_04140] or garK [CKO_04521]. KEGG R01514.
- H(+) + ADP + glycerone phosphate ⇌ ATP + glycerone in the intracellular. ATP:glycerone phosphotransferase (EC 2.7.1.29), encoded by dhaL [CKO_01211] or dhaK [CKO_01212] or CKO_RS19095 [CKO_04479] or MetaCyc_GJ8L_1207_MONOMER or MetaCyc_GJ8L_1208_MONOMER or MetaCyc_GJ8L_1209_MONOMER. KEGG R01011.
- H(+) + NADH(2-) + glycerone ⇌ NAD(+) + alditol in the intracellular. glycerol:NAD+ 2-oxidoreductase (EC 1.1.1.1, 1.1.1.14, 1.1.1.287, 1.1.1.6, 1.1.99.22), encoded by gldA [CKO_03049] or CKO_RS19085 [CKO_04473] or MetaCyc_GJ8L_3042_MONOMER. KEGG R01034.
- H(+) + sn-glycerol 3-phosphate(2-) + ADP ⇌ ATP + alditol in the intracellular. ATP:glycerol 3-phosphotransferase (EC 2.7.1.30), encoded by glpK [CKO_03072] or MetaCyc_GJ8L_3065_MONOMER. KEGG R00847.
- H(+) + glycerone + NADPH ⇌ NADP(+) + alditol in the intracellular. glycerol:NADP+ 2-oxidoreductase (glycerone-forming) (EC 1.1.1.-, 1.1.1.156), encoded by gldA [CKO_03049] or CKO_RS19085 [CKO_04473]. KEGG R01039.
- H2O + sn-glycerol 3-phosphate(2-) ⇌ alditol + phosphate in the intracellular. sn-glycerol-3-phosphate phosphohydrolase (EC 3.1.3.21), encoded by glpK [CKO_03072]. KEGG R00841.
- a 1,2-diacylglycerol-3-phosphate + CoA ⇌ 1-acyl-sn-glycerol 3-phosphate + acyl-CoA in the intracellular. acyl-CoA:1-acyl-sn-glycerol-3-phosphate 2-O-acyltransferase (EC 2.3.1.51), encoded by plsC [CKO_04411] or MetaCyc_GJ8L_4397_MONOMER. KEGG R02241.
- CoA + 1-acyl-sn-glycerol 3-phosphate ⇌ acyl-CoA + sn-glycerol 3-phosphate(2-) in the intracellular. acyl-CoA:sn-glycerol-3-phosphate 1-O-acyltransferase (EC 2.3.1.15), encoded by plsX [CKO_01968] or plsB [CKO_03874] or plsY [CKO_04449] or MetaCyc_GJ8L_1965_MONOMER or MetaCyc_GJ8L_3865_MONOMER or MetaCyc_GJ8L_4435_MONOMER. KEGG R00851.
- Diglucosyl-diacylglycerol + sn-glycerol 3-phosphate(2-) ⇌ Glycerophosphoglycoglycerolipid + 1,2-diacyl-sn-glycerol in the intracellular. Phosphatidylglycerol:membrane-derived-oligosaccharide-D-glucose glycerophosphotransferase (EC 2.7.8.20), encoded by opgB [CKO_03440]. KEGG R05081.
- H(+) + a 1,2-diacylglycerol-3-phosphate + ADP ⇌ ATP + 1,2-diacyl-sn-glycerol in the intracellular. ATP:1,2-diacylglycerol 3-phosphotransferase (EC 2.7.1.107), encoded by CKO_RS16555 [CKO_03873]. KEGG R02240.
- 1,2-diacyl-sn-glycerol + phosphate ⇌ a 1,2-diacylglycerol-3-phosphate + H2O in the intracellular. 1,2-diacyl-sn-glycerol 3-phosphate phosphohydrolase (EC 3.1.3.4, 3.1.3.81), encoded by CKO_RS16555 [CKO_03873]. KEGG R02239.

Genes: CKO_RS17725, garK, plsC, MetaCyc_GJ8L_4397_MONOMER, plsX, plsB, plsY, MetaCyc_GJ8L_1965_MONOMER, MetaCyc_GJ8L_3865_MONOMER, MetaCyc_GJ8L_4435_MONOMER, dhaL, dhaK, CKO_RS19095, MetaCyc_GJ8L_1207_MONOMER, MetaCyc_GJ8L_1208_MONOMER, MetaCyc_GJ8L_1209_MONOMER, glpK, MetaCyc_GJ8L_3065_MONOMER, gldA, CKO_RS19085, MetaCyc_GJ8L_3042_MONOMER, opgB, CKO_RS16555

Subsystem: Glycerolipid metabolism